One subsystem of SRR9205747.asm1 (Gibbons-Lab/2021_microbiome_course_data), a genome-scale metabolic model of an organism or community that the file does not name: 54 reactions and 24 genes.
The model file names no subsystems; reactions are grouped by the subsystem or pathway that their identifiers have in BiGG, VMH, KEGG or MetaCyc, so a group may be only a fragment of its pathway.

1. 2-Acetolactate methylmutase
   (S)-2-Acetolactate => 2-Oxo-3-hydroxyisovalerate  (cytosol)
   Genes: k141_25_140

2. (R)-2,3-Dihydroxy-3-methylbutanoate:NADP+ oxidoreductase
   (R)-2,3-Dihydroxy-3-methylbutanoate + NADP+ <=> 2-Oxo-3-hydroxyisovalerate + H+ + NADPH  (cytosol)
   Genes: k141_25_140

3. 2 methylbutanal dehydrogenase acid forming
   2 methylbutyraldehyde + H2O + NAD+ <=> 2 methyl butanoic acid + 2 H+ + NADH  (cytosol)

4. 2 methylbutanoic acid transport H symport
   2 methyl butanoic acid [cytosol] + H+ [cytosol] <=> 2 methyl butanoic acid [extracellular space] + H+ [extracellular space]

5. Acetolactate synthase, EC 2.2.1.6
   (S)-2-Acetolactate + Thiamine diphosphate <=> Hydroxy ethyl Thiamin diphosphate + Pyruvate  (cytosol)
   Genes: k141_25_143

6. O3-Acetyl-L-serine acetate-lyase (adding hydrogen sulfide)
   O-Acetyl-L-serine + Reduced thioredoxin + Thiosulfate => Acetate + L-Cysteine + Sulfite + Oxidized thioredoxin + H+  (cytosol)
   Genes: k141_17_32

7. Aspartate transaminase
   2-Oxoglutarate + L-Cysteine => L-Glutamate + Mercaptopyruvate  (cytosol)
   Genes: k141_61_6

8. Aminopeptidase
   Ala L glu L + H2O <=> L-Alanine + L-Glutamate  (cytosol)
   Genes: k141_25_74

9. L-alanine dehydrogenase, EC 1.4.1.1
   L-Alanine + H2O + NAD+ => H+ + NADH + Ammonium + Pyruvate  (cytosol)
   Genes: k141_20_20

10. Aminopeptidase
   Ala-Gln + H2O <=> L-Alanine + L-Glutamine  (cytosol)
   Genes: k141_25_74

11. Aminopeptidase
   Ala L asp L + H2O <=> L-Alanine + L-Aspartate  (cytosol)
   Genes: k141_25_74

12. Aminopeptidase
   H2O + H+ + Met L ala L C8H16N2O3S <=> L-Alanine + L-Methionine  (cytosol)
   Genes: k141_25_74

13. Aminopeptidase
   Ala-L-Thr-L + H2O <=> L-Alanine + L-Threonine  (cytosol)
   Genes: k141_25_74

14. Aminopeptidase
   L-alanylglycine + H2O <=> L-Alanine + Glycine  (cytosol)
   Genes: k141_25_74

15. Aminopeptidase
   Ala-Leu + H2O <=> L-Alanine + L-Leucine  (cytosol)
   Genes: k141_25_74

16. Aminopeptidase
   Ala-His + H2O <=> L-Alanine + L-Histidine  (cytosol)
   Genes: k141_25_74

17. Gly-Leu aminopeptidase
   Gly-Leu + H2O <=> Glycine + L-Leucine + H+  (cytosol)
   Genes: k141_25_74

18. Aminopeptidase
   Gly asn L + H2O <=> L-Asparagine + Glycine  (cytosol)
   Genes: k141_25_74

19. Aminopeptidase
   Gly asp L + H2O <=> L-Aspartate + Glycine  (cytosol)
   Genes: k141_25_74

20. Argininosuccinate synthase, reversible
   L-Aspartate + ATP + L-Citrulline => AMP + N(omega)-(L-Arginino)succinate + Diphosphate + H+  (cytosol)
   Genes: k141_62_280

21. L-Aspartate 2-oxoglutarate aminotransferase
   L-Arogenate + Oxaloacetate <=> L-Aspartate + Prephenate + H+  (cytosol)
   Genes: k141_77_103

22. Aminopeptidase
   Gly-Gln + H2O <=> L-Glutamine + Glycine  (cytosol)
   Genes: k141_25_74

23. Carbamoyl-phosphate synthase (glutamine-hydrolysing)
   2 ATP + L-Glutamine + H2O + Bicarbonate => 2 ADP + Carbamoyl phosphate + L-Glutamate + 2 H+ + Phosphate  (cytosol)
   Genes: k141_77_113 and k141_77_114

24. Aminopeptidase
   Gly glu L + H2O <=> L-Glutamate + Glycine  (cytosol)
   Genes: k141_25_74

25. Aminopeptidase
   Gly-Met + H2O <=> Glycine + L-Methionine  (cytosol)
   Genes: k141_25_74

26. Gly-Cys aminopeptidase
   Gly-Cys + H2O <=> L-Cysteine + Glycine + H+  (cytosol)
   Genes: k141_25_74

27. Gly-Phe aminopeptidase
   Gly-Phe + H2O <=> Glycine + L-Phenylalanine + H+  (cytosol)
   Genes: k141_25_74

28. Gly-Try aminopeptidase
   Gly-Tyr + H2O <=> Glycine + L-Tyrosine + H+  (cytosol)
   Genes: k141_25_74

29. Aminopeptidase
   Gly pro L C7H12N2O3 + H2O => Glycine + H+ + L-Proline  (cytosol)
   Genes: k141_25_74

30. Aminopeptidase
   H2O + Lysine-glutamine-glycine tripeptide => L-Glutamate + Glycine + L-Lysine  (cytosol)
   Genes: k141_25_74

31. Aminopeptidase
   Glycine-glycine-glutamine tripeptide + H2O => L-Glutamine + 2 Glycine  (cytosol)
   Genes: k141_25_74

32. Aminopeptidase
   H2O + Serine-glutamine-glycine tripeptide => L-Glutamate + Glycine + L-Serine  (cytosol)
   Genes: k141_25_74

33. Aspartate-semialdehyde dehydrogenase
   4-Phospho-L-aspartate + NADPH + H+ <=> L-Aspartate 4-semialdehyde + NADP+ + Phosphate  (cytosol)
   Genes: k141_62_153

34. Carboxyspermidine dehydrogenase, EC 1.5.1.43
   L-Aspartate 4-semialdehyde + H+ + NADPH + Putrescine => Carboxyspermidine + H2O + NADP+  (cytosol)
   Genes: k141_53_74

35. Carboxynorspermidine decarboxylase, EC 4.1.1.96
   Carboxyspermidine + H+ => CO2 + Spermidine  (cytosol)
   Genes: k141_77_272

36. Chorismate synthase
   5-O-(1-Carboxyvinyl)-3-phosphoshikimate => Chorismate + Phosphate  (cytosol)
   Genes: k141_25_150

37. Cystathionine gamma-lyase
   O-Acetyl-L-serine + L-Homocysteine => Acetate + L-Cystathionine + H+  (cytosol)
   Genes: k141_86_28

38. 3-deoxy-D-arabino-heptulosonate 7-phosphate synthetase
   D-Erythrose 4-phosphate + H2O + Phosphoenolpyruvate => 2-Dehydro-3-deoxy-D-arabino-heptonate 7-phosphate + Phosphate  (cytosol)
   Genes: k141_97_231

39. Homocitrate synthase
   Acetyl-CoA + 2-Oxoglutarate + H2O + 2 H+ => CoA + 2 Hydroxybutane 1 2 4 tricarboxylate C7H7O7  (cytosol)
   Genes: k141_51_2 or k141_51_5

40. 3-isopropylmalate dehydrogenase
   3-Carboxy-2-hydroxy-4-methylpentanoate + NAD+ => (2S)-2-isopropyl-3-oxosuccinate + H+ + NADH  (cytosol)
   Genes: k141_51_6

41. (2S)-2-isopropyl-3-oxosuccinate decarboxylation (spontaneous)
   (2S)-2-isopropyl-3-oxosuccinate + H+ => 4-Methyl-2-oxopentanoate + CO2  (cytosol)

42. LL-diaminopimelate aminotransferase, EC 2.6.1.83
   LL-2,6-Diaminoheptanedioate + 2-Oxoglutarate => L-Glutamate + H2O + H+ + 2,3,4,5-Tetrahydrodipicolinate  (cytosol)
   Genes: k141_77_103

43. L-Histidinol NAD oxidoreductase
   L-Histidinol + NAD+ => H+ + L-Histidinal + NADH  (cytosol)
   Genes: k141_98_37

44. L-Histidinal NAD oxidoreductase
   H2O + L-Histidinal + NAD+ => 2 H+ + L-Histidine + NADH  (cytosol)
   Genes: k141_98_37

45. Phosphoribosyl-ATP pyrophosphatase
   H2O + 1-(5-Phosphoribosyl)-ATP => Diphosphate + 1-(5-Phosphoribosyl)-AMP + H+  (cytosol)
   Genes: k141_52_22

46. 2 oxobutanoyl coa phosphotransacetylation
   2-Methylbutanoyl-CoA + Phosphate => 2 methylbutanoyl p + CoA  (cytosol)
   Genes: k141_62_180

47. 2 methylbutanoyl p acyl kinase
   2 methylbutanoyl p + ADP => 2 methyl butanoic acid + ATP  (cytosol)
   Genes: k141_62_181

48. Isovaleryl coa phosphotransacetylation
   Isovaleryl-CoA + Phosphate => CoA + Isovaleryl phosphate  (cytosol)
   Genes: k141_62_180

49. Isovaleryl p acyl kinase
   ADP + Isovaleryl phosphate => 3 methylbutanoic acid + ATP  (cytosol)
   Genes: k141_62_181

50. Isobutyryl phosphotransacetylase
   Isobutyryl-CoA + Phosphate => CoA + Isobutyryl phosphate  (cytosol)
   Genes: k141_62_180

51. Isobutyryl p acyl kinase
   ADP + Isobutyryl phosphate => 2 methylpropanoic acid + ATP  (cytosol)
   Genes: k141_62_181

52. 2 methylpropanoic acid transport H symport
   2 methylpropanoic acid [cytosol] + H+ [cytosol] <=> 2 methylpropanoic acid [extracellular space] + H+ [extracellular space]

53. Shikimate kinase
   ATP + Shikimate => ADP + Shikimate 5-phosphate + H+  (cytosol)
   Genes: k141_57_53

54. Phosphoserine:homoserine phosphotransferase
   L-Homoserine + O-Phospho-L-serine => O-Phospho-L-homoserine + L-Serine  (cytosol)

Genes: k141_25_140, k141_62_181, k141_25_143, k141_17_32, k141_20_20, k141_25_74, k141_62_280, k141_62_153, k141_61_6, k141_77_113, k141_77_114, k141_25_150, k141_77_272, k141_53_74, k141_86_28, k141_97_231, k141_51_2, k141_51_5, k141_51_6, k141_77_103, k141_98_37, k141_52_22, k141_62_180, k141_57_53

Subsystem: Amino Acid Metabolism